Lysine metabolism in Escherichia coli KTE89
Subsystem of AGORA2 Escherichia coli KTE89, a genome-scale metabolic model of Escherichia coli KTE89, version 2.01. It holds 21 reactions and 25 genes.

1. Lysine biosynthesis AAA pathway 2/AcetylCoA to Lysine (ACCOALYS2)
   N2-Acetyl-L-aminoadipyl-delta-phosphate + NADPH -> N2-Acetyl-L-aminoadipate semialdehyde + NADP+ + phosphate  (cytosol)
   Genes: WP_001289178.1 or WP_000799949.1 or A1W9_RS06175
   MetaNetX MNXR22677

2. N2-(D-1-carboxylethyl)-L-lysine:NADP+ oxidoreductase (L-lysine-forming) (CELYSOR)
   H2O + Lysopine + NADP+ <-> H+ + L-lysine + NADPH + Pyruvate  (cytosol)
   Genes: WP_001298540.1 or A1W9_RS22135

3. Lysine 2,3-aminomutase (EC 5.4.3.2) (LYSAM)
   L-lysine <-> (3S)-3,6-Diaminohexanoate  (cytosol)
   Genes: A1W9_RS02455
   MetaNetX MNXR3345

4. lysine decarboxylase (LYSDC), EC 4.1.1.18
   H+ + L-lysine -> 1,5-Diaminopentane + CO2  (cytosol)
   Genes: (WP_000978629.1 or WP_001295380.1) or A1W9_RS02530 or A1W9_RS00080
   MetaNetX MNXR3346

5. Cadaverine aminotranferase (DAPAT)
   1,5-Diaminopentane + 2-Oxoglutarate -> L-glutamate + H2O + H+ + Piperideine  (cytosol)

6. 5-aminopentanoate:2-oxoglutarate aminotransferase (APTNAT), EC 2.6.1.48
   5-Aminopentanoate + 2-Oxoglutarate <-> L-glutamate + 5-Oxopentanoate  (cytosol)
   MetaNetX MNXR30727

7. succinyldiaminopimelate transaminase (SDPTA), EC 2.6.1.17
   2-Oxoglutarate + N-Succinyl-LL-2,6-diaminoheptanedioate <-> L-glutamate + N-Succinyl-2-L-amino-6-oxoheptanedioate  (cytosol)
   Genes: 1182693.3.3540_8.peg
   MetaNetX MNXR32377

8. glutarate-semialdehyde:NAD+ oxidoreductase (OXPTNDH), EC 1.2.1.20
   H2O + NAD+ + 5-Oxopentanoate <-> Glutarate + 2 H+ + NADH  (cytosol)
   MetaNetX MNXR4009

9. glutaryl-CoA synthetase (GLCOAS), EC 6.2.1.6
   ATP + CoA + Glutarate -> ADP + glutaryl-CoA(5-) + phosphate  (cytosol)

10. Piperideine dehydrogenase (PPRDNDH), EC 1.5.1
   2 H2O + NAD+ + Piperideine -> 5-Aminopentanoate + H+ + NADH  (cytosol)

11. Lysine racemase (LYSR)
   L-lysine <-> D-lysine  (cytosol)
   Genes: A1W9_RS12055 or A1W9_RS04045

12. D-2,6-Diaminohexanoic acid 5,6-aminomutase (DAHAM)
   D-lysine <-> 2,5-Diaminohexanoate  (cytosol)
   Genes: WP_000045295.1

13. 4-hydroxy-tetrahydrodipicolinate synthase (4HTHDS)
   L-Aspartate 4-semialdehyde + Pyruvate <-> 4-hydroxy-tetrahydrodipicolinate + H2O + H+  (cytosol)
   Genes: 1182693.3.2478.peg or 1182693.3.533.peg

14. 4-hydroxy-tetrahydrodipicolinate reductase (4HTHDR)
   4-hydroxy-tetrahydrodipicolinate + H+ + NADH <-> H2O + NAD+ + 2,3,4,5-Tetrahydrodipicolinate  (cytosol)
   Genes: 1182693.3.4743.peg

15. tetrahydrodipicolinate succinylase (THDPS), EC 2.3.1.117
   H2O + Succinyl-CoA + 2,3,4,5-Tetrahydrodipicolinate -> CoA + N-Succinyl-2-L-amino-6-oxoheptanedioate  (cytosol)
   Genes: 1182693.3.4888.peg
   MetaNetX MNXR5036

16. N-acetyl-L,L-diaminopimelate deacetylase (DAPDA), EC 3.5.1.47
   H2O + N6-Acetyl-LL-2,6-diaminoheptanedioate <-> LL-2,6-Diaminoheptanedioate + Acetate  (cytosol)
   Genes: 1182693.3.4007_17.peg
   MetaNetX MNXR6536

17. diaminopimelate epimerase (DAPE), EC 5.1.1.7
   LL-2,6-Diaminoheptanedioate <-> meso-2,6-Diaminoheptanedioate  (cytosol)
   Genes: A1W9_RS04320 or WP_001160648.1
   MetaNetX MNXR1432

18. diaminopimelate decarboxylase (DAPDC), EC 4.1.1.20
   meso-2,6-Diaminoheptanedioate + H+ -> CO2 + L-lysine  (cytosol)
   Genes: 1182693.3.2179_21.peg or 1182693.3.4022_22.peg
   MetaNetX MNXR1430

19. HMR 6975 (HMR_6975), EC 2.1.1.43
   S-Adenosyl-L-methionine + Peptidyl-L-lysine -> Protein N6-Methyl-L-Lysine + S-Adenosyl-L-homocysteine  (cytosol)
   Genes: A1W9_RS12580
   Rhea 51739; KEGG R03875

20. S-Adenosyl-L-Methionine:Cytochrome-C-L-Lysine N6-Methyltransferase (HMR_6976), EC 2.1.1.43
   Protein N6-Methyl-L-Lysine + S-Adenosyl-L-methionine -> Protein N6,N6-dimethyl-L-lysine + S-Adenosyl-L-homocysteine  (cytosol)
   Genes: A1W9_RS12580
   Rhea 54199; KEGG R04866

21. succinyl-diaminopimelate desuccinylase (SDPDS), EC 3.5.1.18
   H2O + N-Succinyl-LL-2,6-diaminoheptanedioate -> LL-2,6-Diaminoheptanedioate + Succinate  (cytosol)
   Genes: 1182693.3.2471.peg
   MetaNetX MNXR4792